One subsystem of EMBL GEMs Clostridium scindens ATCC 35704, a genome-scale metabolic model of Clostridium scindens ATCC 35704: 6 reactions and 8 genes.
The model file names no subsystems; reactions are grouped by the subsystem or pathway that their identifiers have in BiGG, VMH, KEGG or MetaCyc, so a group may be only a fragment of its pathway.

- D-Alanyl-D-alanine + H2O -> 2 D-Alanine in the cytosol. D-alanine-D-alanine dipeptidase (EC 3.4.13.22), encoded by WP_004606429.1 or WP_009248404.1.
- L-alanine-L-glutamate + H2O -> L-Alanine + L-Glutamate in the cytosol. L-alanyl-gamma-L-glutamate peptidase (EC 3.4.13.18), encoded by HDCHBGLK_RS15510.
- H2O + Two disacharide linked murein units, pentapeptide corsslinked tripeptide (A2pm->A2pm) (middle of chain) -> Two linked disacharide pentapeptide and tripeptide murein units (uncrosslinked, middle of chain) in the periplasm. Murein L,D-endopeptidase (murein5px3p) (periplasm), encoded by HDCHBGLK_RS11075 or HDCHBGLK_RS04885 or sppA or HDCHBGLK_RS15505.
- Two linked disacharide tetrapeptide and tripeptide murein units (uncrosslinked, middle of chain) -> N-Acetyl-D-glucosamine(anhydrous)N-Acetylmuramyl-tripeptide + N-Acetyl-D-glucosamine(anhydrous)N-Acetylmuramyl-tetrapeptide in the periplasm. Murein lytic transglycosylase (murein4p3p) (periplasm), encoded by HDCHBGLK_RS10390.
- N-Acetyl-D-glucosamine(anhydrous)N-Acetylmuramyl-tripeptide + H2O -> L-alanine-D-glutamate-meso-2,6-diaminoheptanedioate + N-Acetyl-D-glucosamine(anhydrous)N-Acetylmuramic acid in the periplasm. N-Acetyl-D-glucosamine(anhydrous)N-Acetylmuramyl-tripeptide amidase (periplasm), no gene assigned.
- N-Acetyl-D-glucosamine(anhydrous)N-Acetylmuramyl-tetrapeptide + H2O -> D-Alanine + N-Acetyl-D-glucosamine(anhydrous)N-Acetylmuramyl-tripeptide in the periplasm. N-Acetyl-D-glucosamine(anhydrous)N-Acetylmuramyl-tetrapeptide L,D-carboxypeptidase (periplasmic), no gene assigned.

Subsystem: Murein Recycling